Lreu_LR12 (Lactobacillus_reuteri_MM41A_GEM): Anaplerotic Reactions
Organism: Limosilactobacillus reuteri
5 reactions and 8 genes.
The model file names no subsystems; reactions are grouped by the subsystem or pathway that their identifiers have in BiGG, VMH, KEGG or MetaCyc, so a group may be only a fragment of its pathway.

1. malic enzyme (NAD) (ME1), EC 1.1.1.38, 1.1.1.39
   L-Malate + Nicotinamide adenine dinucleotide → CO2 + Nicotinamide adenine dinucleotide - reduced + Pyruvate  (cytosol)
   Genes: DKZ23_04740

2. Malic enzyme (NADP) (ME2), EC 1.1.1.40
   L-Malate + Nicotinamide adenine dinucleotide phosphate → CO2 + Nicotinamide adenine dinucleotide phosphate - reduced + Pyruvate  (cytosol)
   Genes: DKZ23_04740

3. Inorganic diphosphatase (PPA), EC 3.6.1.1
   H2O + Diphosphate → H+ + 2 Phosphate  (cytosol)
   Genes: DKZ23_08110 or (DKZ23_03660 or b2744_missing or b4226_missing)

4. Inorganic triphosphatase (PPA2), EC 3.6.1.25
   H2O + Inorganic triphosphate → H+ + Phosphate + Diphosphate  (cytosol)
   Genes: (DKZ23_03660 or b2744_missing) or (lp_0841_missing or DKZ23_03660 or DKZ23_02265)

5. phosphoenolpyruvate carboxykinase (PPCK), EC 4.1.1.49
   ATP + Oxaloacetate → ADP + CO2 + Phosphoenolpyruvate  (cytosol)
   Genes: DKZ23_06855

Genes: DKZ23_04740, DKZ23_08110, DKZ23_03660, b2744_missing, b4226_missing, lp_0841_missing, DKZ23_02265, DKZ23_06855